47678.1147 (emmamglass/PATHGENN): Nitrotoluene degradation
Organism: Bacteroides caccae
3 reactions and 1 gene.
The model file names no subsystems; reactions are grouped by the subsystem or pathway that their identifiers have in BiGG, VMH, KEGG or MetaCyc, so a group may be only a fragment of its pathway.
Gene identifiers with a prefix, such as pagh:NIES204_43690, appear to be sequence matches in KEGG and can belong to other species.

1. rxn07804, EC 1.-.-.-
   Trinitrotoluene + 2 NADPH + 2 H+ <=> 4-Hydroxylamino-2,6-dinitrotoluene + H2O + 2 NADP  (cytosol)
   Genes: pagh:NIES204_43690

2. rxn07807, EC 1.-.-.-
   2 NADH + 2 H+ + Trinitrotoluene <=> H2O + 2 NAD + 4-Hydroxylamino-2,6-dinitrotoluene  (cytosol)
   Genes: pagh:NIES204_43690

3. rxn07832, EC 1.-.-.-
   2 NADH + 2 H+ + Trinitrotoluene <=> 2-Hydroxylamino-4,6-dinitrotoluene + H2O + 2 NAD  (cytosol)
   Genes: pagh:NIES204_43690